Path2Models BMID000000140854: Chloroalkane and chloroalkene degradation
Organism: Geobacter bemidjiensis (strain Bem / ATCC BAA-1014 / DSM 16622)
8 reactions and 7 genes.
The model assigns no subsystems; reactions are grouped by the KEGG pathway of their KEGG reaction, so a group may be only a fragment of its pathway. Arrows are two-way because the pipeline did not curate directions.

reaction | equation | compartment | EC | gene rule | PMID
reduced ferredoxin:acetylene oxidoreductase (ATP-hydrolysing) | 2 H(+) + reduced ferredoxin + H2O + ATP + acetylene <=> oxidized ferredoxin + ADP + phosphate + ethene | intracellular | 1.18.6.1 | Gbem_1731 or Gbem_2074 or Gbem_2075 or Gbem_2076 | -
trans-1,3-Dichloropropene chlorohydrolase | H2O + (E)-1,3-dichloropropene <=> H(+) + Cl(-) + 3-chloroprop-2-en-1-ol | intracellular | 3.8.1.5 | Gbem_2101 | -
trans-3-Chloro-2-propene-1-ol:NAD+ oxidoreductase | H(+) + NADH(2-) + trans-3-Chloroallyl aldehyde <=> 3-chloroprop-2-en-1-ol + NAD(+) | intracellular | 1.1.1.1 | Gbem_1353 | -
cis-3-chloro-2-propene-1-ol:NAD+ oxidoreductase | H(+) + NADH(2-) + cis-3-Chloroallyl aldehyde <=> cis-3-chloroprop-2-en-1-ol + NAD(+) | intracellular | 1.1.1.1 | Gbem_1353 | -
cis-1,3-Dichloropropene chlorohydrolase | H2O + (Z)-1,3-dichloropropene <=> H(+) + Cl(-) + cis-3-chloroprop-2-en-1-ol | intracellular | 3.8.1.5 | Gbem_2101 | -
1,2-Dichloroethane halidohydrolase | H2O + 1,2-dichloroethane <=> H(+) + 2-chloroethanol + Cl(-) | intracellular | 3.8.1.5 | Gbem_2101 or MetaCyc_GHFR_2151_MONOMER | -
Chloroacetic acid halidohydrolase | H(+) + glycolate + Cl(-) <=> chloroacetate + H2O | intracellular | 3.8.1.10, 3.8.1.2, 3.8.1.3, 3.8.1.9 | - | -
Chloroacetaldehyde:NAD+ oxidoreductase | 2 H(+) + NADH(2-) + chloroacetate <=> chloroacetaldehyde + H2O + NAD(+) | intracellular | 1.2.1.-, 1.2.1.3 | - | -

Genes: Gbem_1731, Gbem_2074, Gbem_2075, Gbem_2076, Gbem_2101, Gbem_1353, MetaCyc_GHFR_2151_MONOMER